One subsystem of GCA_029023785.1 (dienerlab/2026_strain_course), a genome-scale metabolic model of an organism or community that the file does not name: 114 reactions and 15 genes.

reaction | equation | compartment | EC | gene rule | PMID
Butanoate:CoA ligase (AMP-forming) | ATP + CoA + Butyrate → PPi + H+ + AMP + Butyryl-CoA | cytosol | 6.2.1.2, 6.2.1.3 | - | -
Palmitate:CoA ligase (AMP-forming) | ATP + CoA + Palmitate → PPi + H+ + AMP + Palmitoyl-CoA | cytosol | 6.2.1.2, 6.2.1.3 | - | -
FACOAL140(ISO) | ATP + CoA + fa1 → PPi + AMP + fa1coa | cytosol | 6.2.1.2, 6.2.1.3 | - | -
FACOAL150(anteiso) | ATP + CoA + fa4 → PPi + AMP + fa4coa | cytosol | 6.2.1.2, 6.2.1.3 | - | -
FACOAL150(ISO) | ATP + CoA + fa3 → PPi + AMP + fa3coa | cytosol | 6.2.1.2, 6.2.1.3 | - | -
FACOAL160(ISO) | ATP + CoA + fa6 → PPi + AMP + fa6coa | cytosol | 6.2.1.2, 6.2.1.3 | - | -
FACOAL170(anteiso) | ATP + CoA + fa12 → PPi + AMP + fa12coa | cytosol | 6.2.1.2, 6.2.1.3 | - | -
FACOAL170(ISO) | ATP + CoA + fa11 → PPi + AMP + fa11coa | cytosol | 6.2.1.2, 6.2.1.3 | - | -
Dodecanoyl-[acyl-carrier protein]:malonyl-CoA C-acyltransferase(decarboxylating, oxoacyl- and enoyl-reducing) | H+ + NADH + (2E)-Dodecenoyl-[acp] → NAD + Dodecanoyl-ACP | cytosol | 1.3.1.9 | CP118955_1_1357 or CP118955_1_1675 or CP118955_1_1813 | -
dodecanoyl-[acyl-carrier-protein]:malonyl-[acyl-carrier-protein] C-acyltransferase (decarboxylating) | H+ + Dodecanoyl-ACP + Malonyl-acyl-carrierprotein- → CO2 + 3-oxotetradecanoyl-acp + ACP | cytosol | 2.3.1.179, 2.3.1.41 | CP118955_1_131 or CP118955_1_1674 or CP118955_1_1675 or CP118955_1_1678 or CP118955_1_1813 | -
(3R)-3-Hydroxytetradecanoyl-[acyl-carrier-protein]:NADP+ oxidoreductase | NADP + HMA ⇌ H+ + NADPH + 3-oxotetradecanoyl-acp | cytosol | 2.3.1.85, 2.3.1.86 | CP118955_1_1675 or CP118955_1_1813 | -
Dodecanoyl-[acyl-carrier-protein] hydrolase | H2O + Dodecanoyl-ACP → H+ + ACP + ddca | cytosol | 3.1.2.21 | CP118955_1_1410 or CP118955_1_1657 or CP118955_1_1872 or CP118955_1_257 or CP118955_1_806 or CP118955_1_811 or CP118955_1_812 | -
acyl-coenzyme A ligase | ATP + CoA + ddca → PPi + H+ + AMP + Lauroyl-CoA | cytosol | 6.2.1.2, 6.2.1.3 | - | -
(3R)-3-Hydroxybutanoyl-[acyl-carrier-protein] hydro-lyase | (R)-3-Hydroxybutanoyl-[acyl-carrier protein] → H2O + But-2-enoyl-[acyl-carrier protein] | cytosol | 4.2.1.59 | CP118955_1_1356 or CP118955_1_1672 | -
Butyryl-[acyl-carrier protein]:malonyl-CoA C-acyltransferase(decarboxylating, oxoacyl- and enoyl-reducing) | H+ + NADH + But-2-enoyl-[acyl-carrier protein] → NAD + Butyryl-ACP | cytosol | 1.3.1.9 | CP118955_1_1357 or CP118955_1_1675 or CP118955_1_1813 | -
butyryl-[acyl-carrier protein]:malonyl-[acyl-carrier-protein] C-acyltransferase (decarboxylating) | H+ + Butyryl-ACP + Malonyl-acyl-carrierprotein- → CO2 + 3-Oxohexanoyl-[acp] + ACP | cytosol | 2.3.1.179, 2.3.1.41 | CP118955_1_131 or CP118955_1_1674 or CP118955_1_1675 or CP118955_1_1678 or CP118955_1_1813 | -
(3R)-3-Hydroxyhexanoyl-[acyl-carrier-protein]:NADP+ oxidoreductase | NADP + D-3-Hydroxyhexanoyl-[acp] ⇌ H+ + NADPH + 3-Oxohexanoyl-[acp] | cytosol | 2.3.1.85, 2.3.1.86 | CP118955_1_1675 or CP118955_1_1813 | -
3-hydroxyacyl-[acyl-carrier-protein] dehydratase (n-C4:0) | (R)-3-Hydroxyacyl-[acyl-carrier protein] ⇌ H2O + But-2-enoyl-[acyl-carrier protein] | cytosol | 4.2.1.59 | CP118955_1_1356 or CP118955_1_1672 | -
(3R)-3-Hydroxybutanoyl-[acyl-carrier-protein] hydro-lyase | D-3-Hydroxyhexanoyl-[acp] ⇌ H2O + (2E)-Hexenoyl-[acp] | cytosol | 2.3.1.85, 2.3.1.86 | CP118955_1_131 or CP118955_1_1356 or CP118955_1_1672 or CP118955_1_1675 or CP118955_1_1813 | -
Hexanoyl-[acyl-carrier protein]:malonyl-CoA C-acyltransferase(decarboxylating, oxoacyl- and enoyl-reducing) | H+ + NADH + (2E)-Hexenoyl-[acp] → NAD + Hexanoyl-ACP | cytosol | 1.3.1.9 | CP118955_1_1357 or CP118955_1_1675 or CP118955_1_1813 | -
hexanoyl-[acyl-carrier protein]:malonyl-[acyl-carrier-protein] C-acyltransferase (decarboxylating) | H+ + Hexanoyl-ACP + Malonyl-acyl-carrierprotein- → CO2 + 3-oxooctanoyl-acp + ACP | cytosol | 2.3.1.179, 2.3.1.41 | CP118955_1_131 or CP118955_1_1674 or CP118955_1_1675 or CP118955_1_1678 or CP118955_1_1813 | -
(3R)-3-Hydroxyoctanoyl-[acyl-carrier-protein]:NADP+ oxidoreductase | NADP + (R)-3-Hydroxyoctanoyl-[acyl-carrier protein] ⇌ H+ + NADPH + 3-oxooctanoyl-acp | cytosol | 2.3.1.85, 2.3.1.86 | CP118955_1_1675 or CP118955_1_1813 | -
(3R)-3-Hydroxypalmitoyl-[acyl-carrier-protein] hydro-lyase | R-3-hydroxypalmitoyl-acyl-carrierprotein- ⇌ H2O + (2E)-Hexadecenoyl-[acp] | cytosol | 2.3.1.85, 2.3.1.86 | CP118955_1_131 or CP118955_1_1356 or CP118955_1_1672 or CP118955_1_1675 or CP118955_1_1813 | -
Hexadecanoyl-[acyl-carrier protein]:malonyl-CoA C-acyltransferase(decarboxylating, oxoacyl- and enoyl-reducing) | H+ + NADH + (2E)-Hexadecenoyl-[acp] → NAD + hexadecanoyl-acp | cytosol | 1.3.1.9 | CP118955_1_1357 or CP118955_1_1675 or CP118955_1_1813 | -
trans hexadecenoyl-[acp] reductase | H+ + NADH + (2E)-Hexadecenoyl-[acp] → NAD + Palmitoyl-ACP | cytosol | 1.3.1.9 | CP118955_1_1357 | -
3-oxoacyl-[acyl-carrier-protein] synthase (n-C18:0) | H+ + Malonyl-acyl-carrierprotein- + Palmitoyl-ACP → CO2 + ACP + 3-Oxooctadecanoyl-[acyl-carrier protein] | cytosol | 2.3.1.179, 2.3.1.41 | CP118955_1_1674 | -
3-oxoacyl-[acyl-carrier-protein] reductase (n-C18:0) | H+ + NADPH + 3-Oxooctadecanoyl-[acyl-carrier protein] ⇌ NADP + R-3-Hydroxyoctadecanoyl-acyl-carrierprotein- | cytosol | 1.1.1.100 | - | -
3-hydroxyacyl-[acyl-carrier-protein] dehydratase (n-C18:0) | R-3-Hydroxyoctadecanoyl-acyl-carrierprotein- → H2O + trans-octadec-2-enoyl-[acyl-carrier protein] | cytosol | 4.2.1.59 | CP118955_1_1356 or CP118955_1_1672 | -
(3R)-3-Hydroxybutanoyl-[acyl-carrier-protein] hydro-lyase | (R)-3-Hydroxyoctanoyl-[acyl-carrier protein] → H2O + (2E)-Octenoyl-[acp] | cytosol | 2.3.1.85, 2.3.1.86 | CP118955_1_131 or CP118955_1_1356 or CP118955_1_1672 or CP118955_1_1675 or CP118955_1_1813 | -
Octanoyl-[acyl-carrier protein]:malonyl-CoA C-acyltransferase(decarboxylating, oxoacyl- and enoyl-reducing) | H+ + NADH + (2E)-Octenoyl-[acp] → NAD + Octanoyl-ACP | cytosol | 1.3.1.9 | CP118955_1_1357 or CP118955_1_1675 or CP118955_1_1813 | -
Octanoyl-[acyl-carrier protein]:malonyl-[acyl-carrier-protein] C-acyltransferase (decarboxylating) | H+ + Octanoyl-ACP + Malonyl-acyl-carrierprotein- → CO2 + 3-oxodecanoyl-acp + ACP | cytosol | 2.3.1.179, 2.3.1.41 | CP118955_1_131 or CP118955_1_1674 or CP118955_1_1675 or CP118955_1_1678 or CP118955_1_1813 | -
(3R)-3-Hydroxydecanoyl-[acyl-carrier-protein]:NADP+ oxidoreductase | H+ + NADPH + 3-oxodecanoyl-acp → NADP + (R)-3-Hydroxydecanoyl-[acyl-carrier protein] | cytosol | 2.3.1.85, 2.3.1.86 | CP118955_1_1675 or CP118955_1_1813 | -
(3R)-3-Hydroxybutanoyl-[acyl-carrier-protein] hydro-lyase | (R)-3-Hydroxydecanoyl-[acyl-carrier protein] ⇌ H2O + (2E)-Decenoyl-[acp] | cytosol | 2.3.1.85, 2.3.1.86 | CP118955_1_131 or CP118955_1_1356 or CP118955_1_1672 or CP118955_1_1675 or CP118955_1_1813 | -
Decanoyl-[acyl-carrier protein]:malonyl-CoA C-acyltransferase(decarboxylating, oxoacyl- and enoyl-reducing) | H+ + NADH + (2E)-Decenoyl-[acp] → NAD + Decanoyl-ACP | cytosol | 1.3.1.9 | CP118955_1_1357 or CP118955_1_1675 or CP118955_1_1813 | -
Decanoyl-[acyl-carrier protein]:malonyl-[acyl-carrier-protein] C-acyltransferase (decarboxylating) | H+ + Decanoyl-ACP + Malonyl-acyl-carrierprotein- → CO2 + 3-oxododecanoyl-acp + ACP | cytosol | 2.3.1.179, 2.3.1.41 | CP118955_1_131 or CP118955_1_1674 or CP118955_1_1675 or CP118955_1_1678 or CP118955_1_1813 | -
(3R)-3-Hydroxydodecanoyl-[acyl-carrier-protein]:NADP+ oxidoreductase | NADP + D-3-Hydroxydodecanoyl-[acp] ⇌ H+ + NADPH + 3-oxododecanoyl-acp | cytosol | 2.3.1.85, 2.3.1.86 | CP118955_1_1675 or CP118955_1_1813 | -
fatty-acyl-ACP hydrolase | H2O + Decanoyl-ACP → H+ + ACP + Decanoate | cytosol | 3.1.2.14 | - | -
fatty-acid--CoA ligase (decanoate), peroxisomal | ATP + CoA + Decanoate → PPi + H+ + AMP + Decanoyl-CoA | cytosol | 6.2.1.2, 6.2.1.3 | - | -
fatty-acyl-ACP hydrolase | H2O + Octanoyl-ACP → H+ + ACP + octanoate | cytosol | 3.1.2.14 | - | -
octanoyl-CoA ligase | ATP + CoA + octanoate → PPi + H+ + AMP + Octanoyl-CoA | cytosol | 6.2.1.2, 6.2.1.3 | - | -
(3R)-3-Hydroxypalmitoyl-[acyl-carrier-protein] hydro-lyase | HMA ⇌ H2O + (2E)-Tetradecenoyl-[acp] | cytosol | 2.3.1.85, 2.3.1.86 | CP118955_1_131 or CP118955_1_1356 or CP118955_1_1672 or CP118955_1_1675 or CP118955_1_1813 | -
Tetradecanoyl-[acyl-carrier protein]:malonyl-CoA C-acyltransferase(decarboxylating, oxoacyl- and enoyl-reducing) | H+ + NADH + (2E)-Tetradecenoyl-[acp] → NAD + Myristoyl-ACP | cytosol | 1.3.1.9 | CP118955_1_1357 or CP118955_1_1675 or CP118955_1_1813 | -
Tetradecanoyl-[acyl-carrier protein]:malonyl-[acyl-carrier-protein] C-acyltransferase (decarboxylating) | H+ + Myristoyl-ACP + Malonyl-acyl-carrierprotein- → CO2 + 3-oxohexadecanoyl-acp + ACP | cytosol | 2.3.1.179, 2.3.1.41 | CP118955_1_131 or CP118955_1_1674 or CP118955_1_1675 or CP118955_1_1678 or CP118955_1_1813 | -
(3R)-3-Hydroxypalmitoyl-[acyl-carrier-protein]:NADP+ oxidoreductase | NADP + R-3-hydroxypalmitoyl-acyl-carrierprotein- ⇌ H+ + NADPH + 3-oxohexadecanoyl-acp | cytosol | 2.3.1.85, 2.3.1.86 | CP118955_1_1675 or CP118955_1_1813 | -
fatty-acyl-ACP hydrolase | H2O + Myristoyl-ACP → H+ + ACP + Myristic acid | cytosol | 3.1.2.14 | - | -
acyl-coenzyme A ligase | ATP + CoA + Myristic acid → PPi + H+ + AMP + Myristoyl-CoA | cytosol | 6.2.1.2, 6.2.1.3 | - | -
(3R)-3-Hydroxybutanoyl-[acyl-carrier protein]:NADP+ oxidoreductase | NADP + (R)-3-Hydroxybutanoyl-[acyl-carrier protein] ⇌ H+ + NADPH + Acetoacetyl-ACP | cytosol | 2.3.1.85, 2.3.1.86 | CP118955_1_1675 or CP118955_1_1813 | -
Acyl-[acyl-carrier-protein]:malonyl-[acyl-carrier-protein] C-acyltransferase (decarboxylating) | H+ + Malonyl-acyl-carrierprotein- + Acetyl-ACP → CO2 + Acetoacetyl-ACP + ACP | cytosol | 2.3.1.179, 2.3.1.41 | CP118955_1_131 or CP118955_1_1674 or CP118955_1_1675 or CP118955_1_1678 or CP118955_1_1813 | -
4-methyl-3-oxo-hexanoyl-ACP:NADP+ oxidoreductase | H+ + NADPH + 4-methyl-3-oxo-hexanoyl-ACP ⇌ NADP + 4-methyl-3-hydroxy-hexanoyl-ACP | cytosol | 1.1.1.100 | - | -
6-methyl-3-oxo-octanoyl-ACP:NADP+ oxidoreductase | H+ + NADPH + 6-methyl-3-oxo-octanoyl-ACP ⇌ NADP + 6-methyl-3-hydroxy-octanoyl-ACP | cytosol | 1.1.1.100 | - | -
8-methyl-3-oxo-decanoyl-ACP:NADP+ oxidoreductase | H+ + NADPH + 8-methyl-3-oxo-decanoyl-ACP ⇌ NADP + 8-methyl-3-hydroxy-decanoyl-ACP | cytosol | 1.1.1.100 | - | -
10-methyl-3-oxo-dodecanoyl-ACP:NADP+ oxidoreductase | H+ + NADPH + 10-methyl-3-oxo-dodecanoyl-ACP ⇌ NADP + 10-methyl-3-hydroxy-dodecanoyl-ACP | cytosol | 1.1.1.100 | - | -
12-methyl-3-oxo-tetra-decanoyl-ACP:NADP+ oxidoreductase | H+ + NADPH + 12-methyl-3-oxo-tetra-decanoyl-ACP ⇌ NADP + 12-methyl-3-hydroxy-tetra-decanoyl-ACP | cytosol | 1.1.1.100 | - | -
14-methyl-3-oxo-hexa-decanoyl-ACP:NADP+ oxidoreductase | H+ + NADPH + 14-methyl-3-oxo-hexa-decanoyl-ACP ⇌ NADP + 14-methyl-3-hydroxy-hexa-decanoyl-ACP | cytosol | 1.1.1.100 | - | -
5-methyl-3-oxo-hexanoyl-ACP:NADP+ oxidoreductase | H+ + NADPH + 5-methyl-3-oxo-hexanoyl-ACP ⇌ NADP + 5-methyl-3-hydroxy-hexanoyl-ACP | cytosol | 1.1.1.100 | - | -
7-methyl-3-oxo-octanoyl-ACP:NADP+ oxidoreductase | H+ + NADPH + 7-methyl-3-oxo-octanoyl-ACP ⇌ NADP + 7-methyl-3-hydroxy-octanoyl-ACP | cytosol | 1.1.1.100 | - | -
9-methyl-3-oxo-decanoyl-ACP:NADP+ oxidoreductase | H+ + NADPH + 9-methyl-3-oxo-decanoyl-ACP ⇌ NADP + 9-methyl-3-hydroxy-decanoyl-ACP | cytosol | 1.1.1.100 | - | -
11-methyl-3-oxo-dodecanoyl-ACP:NADP+ oxidoreductase | H+ + NADPH + 11-methyl-3-oxo-dodecanoyl-ACP ⇌ NADP + 11-methyl-3-hydroxy-dodecanoyl-ACP | cytosol | 1.1.1.100 | - | -
13-methyl-3-oxo-tetra-decanoyl-ACP:NADP+ oxidoreductase | H+ + NADPH + 13-methyl-3-oxo-tetra-decanoyl-ACP ⇌ NADP + 13-methyl-3-hydroxy-tetra-decanoyl-ACP | cytosol | 1.1.1.100 | - | -
15-methyl-3-oxo-hexa-decanoyl-ACP:NADP+ oxidoreductase | H+ + NADPH + 15-methyl-3-oxo-hexa-decanoyl-ACP ⇌ NADP + 15-methyl-3-hydroxy-hexa-decanoyl-ACP | cytosol | 1.1.1.100 | - | -
4-methyl-3-oxo-pentanoyl-ACP:NADP+ oxidoreductase | H+ + NADPH + 4-methyl-3-oxo-pentanoyl-ACP ⇌ NADP + 4-methyl-3-hydroxy-pentanoyl-ACP | cytosol | 1.1.1.100 | - | -
6-methyl-3-oxo-heptanoyl-ACP:NADP+ oxidoreductase | H+ + NADPH + 6-methyl-3-oxo-heptanoyl-ACP ⇌ NADP + 6-methyl-3-hydroxy-heptanoyl-ACP | cytosol | 1.1.1.100 | - | -
8-methyl-3-oxo-nonanoyl-ACP:NADP+ oxidoreductase | H+ + NADPH + 8-methyl-3-oxo-nonanoyl-ACP ⇌ NADP + 8-methyl-3-hydroxy-nonanoyl-ACP | cytosol | 1.1.1.100 | - | -
10-methyl-3-oxo-undecanoyl-ACP:NADP+ oxidoreductase | H+ + NADPH + 10-methyl-3-oxo-undecanoyl-ACP ⇌ NADP + 10-methyl-3-hydroxy-undecanoyl-ACP | cytosol | 1.1.1.100 | - | -
12-methyl-3-oxo-tridecanoyl-ACP:NADP+ oxidoreductase | H+ + NADPH + 12-methyl-3-oxo-tridecanoyl-ACP ⇌ NADP + 12-methyl-3-hydroxy-tridecanoyl-ACP | cytosol | 1.1.1.100 | - | -
14-methyl-3-oxo-pentadecanoyl-ACP:NADP+ oxidoreductase | H+ + NADPH + 14-methyl-3-oxo-pentadecanoyl-ACP ⇌ NADP + 14-methyl-3-hydroxy-pentadecanoyl-ACP | cytosol | 1.1.1.100 | - | -
3-Hydroxyoctodecanoyl-ACP:NADP+ oxidoreductase | H+ + NADPH + 3-Oxooctodecanoyl-ACP ⇌ NADP + 3-Hydroxyoctodecanoyl-ACP | cytosol | 1.1.1.100 | - | -
acyl-[acyl-carrier-protein]:NAD+ oxidoreductase | H+ + NADH + trans-2,3-Dehydroacyl-[acyl-carrier protein] → NAD + Acyl-[acyl-carrier protein] | cytosol | 1.3.1.9 | CP118955_1_1357 | -
(3R)-3-Hydroxypalmitoyl-[acyl-carrier protein] hydro-lyase | R-3-hydroxypalmitoyl-acyl-carrierprotein- ⇌ H2O + 2-Hexadecenoyl-[acyl-carrier protein] | cytosol | 4.2.1.59 | CP118955_1_1356 or CP118955_1_1672 | -
rxn07579 | H+ + NADH + (2E)-Octadecenoyl-[acp] → NAD + Stearoyl-[acyl-carrier protein] | cytosol | 1.3.1.9 | CP118955_1_1357 | -
RXN-9548 | H2O + Stearoyl-[acyl-carrier protein] → H+ + ACP + ocdca | cytosol | 3.1.2.14 | - | -
acyl-coenzyme A ligase | ATP + CoA + ocdca → PPi + H+ + AMP + strcoa | cytosol | 6.2.1.2, 6.2.1.3 | - | -
3-oxoacyl-[acyl-carrier-protein] synthase (n-C12:1) | H+ + Malonyl-acyl-carrierprotein- + cis-dec-3-enoyl-[acyl-carrier protein] → CO2 + ACP + 3-oxo-cis-dodec-5-enoyl-[acyl-carrier protein] | cytosol | 2.3.1.179, 2.3.1.41 | CP118955_1_1674 | -
3-oxoacyl-[acyl-carrier-protein] reductase (n-C12:1) | H+ + NADPH + 3-oxo-cis-dodec-5-enoyl-[acyl-carrier protein] ⇌ NADP + (R)-3-hydroxy-cis-dodec-5-enoyl-[acyl-carrier protein] | cytosol | 1.1.1.100 | - | -
3-hydroxyacyl-[acyl-carrier-protein] dehydratase (n-C12:1) | (R)-3-hydroxy-cis-dodec-5-enoyl-[acyl-carrier protein] → H2O + trans-3-cis-5-dodecenoyl-[acyl-carrier protein] | cytosol | 4.2.1.59 | CP118955_1_1356 or CP118955_1_1672 | -
enoyl-[acyl-carrier-protein] reductase (NADH) (n-C12:1) | H+ + NADH + trans-3-cis-5-dodecenoyl-[acyl-carrier protein] ⇌ NAD + cis-dodec-5-enoyl-[acyl-carrier protein] | cytosol | 1.3.1.9 | CP118955_1_1357 | -
3-oxoacyl-[acyl-carrier-protein] synthase (n-C14:1) | H+ + Malonyl-acyl-carrierprotein- + cis-dodec-5-enoyl-[acyl-carrier protein] → CO2 + ACP + 3-oxo-cis-myristol-7-eoyl-[acyl-carrier protein] | cytosol | 2.3.1.179, 2.3.1.41 | CP118955_1_1674 | -
3-oxoacyl-[acyl-carrier-protein] reductase (n-C14:1) | H+ + NADPH + 3-oxo-cis-myristol-7-eoyl-[acyl-carrier protein] ⇌ NADP + (R)-3-hydroxy-cis-myristol-7-eoyl-[acyl-carrier protein] | cytosol | 1.1.1.100 | - | -
3-hydroxyacyl-[acyl-carrier-protein] dehydratase (n-C14:1) | (R)-3-hydroxy-cis-myristol-7-eoyl-[acyl-carrier protein] → H2O + trans-3-cis-7-myristoleoyl-[acyl-carrier protein] | cytosol | 4.2.1.59 | CP118955_1_1356 or CP118955_1_1672 | -
enoyl-[acyl-carrier-protein] reductase (NADH) (n-C14:1) | H+ + NADH + trans-3-cis-7-myristoleoyl-[acyl-carrier protein] ⇌ NAD + Tetradecenoyl-ACP | cytosol | 1.3.1.9 | CP118955_1_1357 | -
3-oxoacyl-[acyl-carrier-protein] synthase (n-C16:1) | H+ + Malonyl-acyl-carrierprotein- + Tetradecenoyl-ACP → CO2 + ACP + 3-oxo-cis-palm-9-eoyl-[acyl-carrier protein] | cytosol | 2.3.1.179, 2.3.1.41 | CP118955_1_1674 | -
3-oxoacyl-[acyl-carrier-protein] reductase (n-C16:1) | H+ + NADPH + 3-oxo-cis-palm-9-eoyl-[acyl-carrier protein] ⇌ NADP + (R)-3-hydroxy-cis-palm-9-eoyl-[acyl-carrier protein] | cytosol | 1.1.1.100 | - | -
3-hydroxyacyl-[acyl-carrier-protein] dehydratase (n-C16:1) | (R)-3-hydroxy-cis-palm-9-eoyl-[acyl-carrier protein] → H2O + trans-3-cis-9-palmitoleoyl-[acyl-carrier protein] | cytosol | 4.2.1.59 | CP118955_1_1356 or CP118955_1_1672 | -
enoyl-[acyl-carrier-protein] reductase (NADH) (n-C16:1) | H+ + NADH + trans-3-cis-9-palmitoleoyl-[acyl-carrier protein] ⇌ NAD + Hexadecenoyl-ACP | cytosol | 1.3.1.9 | CP118955_1_1357 | -
3-oxoacyl-[acyl-carrier-protein] synthase (n-C18:1) | H+ + Malonyl-acyl-carrierprotein- + Hexadecenoyl-ACP → CO2 + ACP + 3-oxo-cis-vacc-11-enoyl-[acyl-carrier protein] | cytosol | 2.3.1.179, 2.3.1.41 | CP118955_1_1674 | -
3-oxoacyl-[acyl-carrier-protein] reductase (n-C18:1) | H+ + NADPH + 3-oxo-cis-vacc-11-enoyl-[acyl-carrier protein] ⇌ NADP + (R)-3-hydroxy-cis-vacc-11-enoyl-[acyl-carrier protein] | cytosol | 1.1.1.100 | - | -
3-hydroxyacyl-[acyl-carrier-protein] dehydratase (n-C18:1) | (R)-3-hydroxy-cis-vacc-11-enoyl-[acyl-carrier protein] → H2O + trans-3-cis-11-vacceoyl-[acyl-carrier protein] | cytosol | 4.2.1.59 | CP118955_1_1356 or CP118955_1_1672 | -
enoyl-[acyl-carrier-protein] reductase (NADH) (n-C18:1) | H+ + NADH + trans-3-cis-11-vacceoyl-[acyl-carrier protein] ⇌ NAD + Octadecenoyl-ACP | cytosol | 1.3.1.9 | CP118955_1_1357 | -
fatty-acid-CoA ligase (decanoate transport via vectoral Co-A coupling) | ATP [cytosol] + CoA [cytosol] + H+ [extracellular space] + Decanoate [extracellular space] → PPi [cytosol] + 2 H+ [cytosol] + AMP [cytosol] + Decanoyl-CoA [cytosol] | several | 6.2.1.2, 6.2.1.3 | - | -
fatty-acid-CoA ligase (dodecanoate transport via vectoral Co-A coupling) | ATP [cytosol] + CoA [cytosol] + H+ [extracellular space] + ddca [extracellular space] → PPi [cytosol] + 2 H+ [cytosol] + AMP [cytosol] + Lauroyl-CoA [cytosol] | several | 6.2.1.2, 6.2.1.3 | - | -
fatty-acid-CoA ligase (tetradecanoate transport via vectoral Co-A coupling) | ATP [cytosol] + CoA [cytosol] + H+ [extracellular space] + Myristic acid [extracellular space] → PPi [cytosol] + 2 H+ [cytosol] + AMP [cytosol] + Myristoyl-CoA [cytosol] | several | 6.2.1.2, 6.2.1.3 | - | -
fatty-acid-CoA ligase (tetradecenoate transport via vectoral Co-A coupling) | ATP [cytosol] + CoA [cytosol] + H+ [extracellular space] + tetradecenoate [extracellular space] → PPi [cytosol] + H+ [cytosol] + AMP [cytosol] + Tetradecenoyl-CoA [cytosol] | several | 6.2.1.2, 6.2.1.3 | - | -
fatty-acid-CoA ligase (hexadecanoate transport via vectoral Co-A coupling) | ATP [cytosol] + CoA [cytosol] + H+ [extracellular space] + Palmitate [extracellular space] → PPi [cytosol] + 2 H+ [cytosol] + AMP [cytosol] + Palmitoyl-CoA [cytosol] | several | 6.2.1.2, 6.2.1.3 | - | -
fatty-acid-CoA ligase (hexadecenoate transport via vectoral Co-A coupling) | ATP [cytosol] + CoA [cytosol] + H+ [extracellular space] + hexadecenoate [extracellular space] → PPi [cytosol] + H+ [cytosol] + AMP [cytosol] + Hexadecenoyl-CoA [cytosol] | several | 6.2.1.2, 6.2.1.3 | - | -
fatty-acid-CoA ligase (octadecanoate transport via vectoral Co-A coupling) | ATP [cytosol] + CoA [cytosol] + H+ [extracellular space] + ocdca [extracellular space] → PPi [cytosol] + 2 H+ [cytosol] + AMP [cytosol] + strcoa [cytosol] | several | 6.2.1.2, 6.2.1.3 | - | -
fatty-acid-CoA ligase (octadecenoate transport via vectoral Co-A coupling) | ATP [cytosol] + CoA [cytosol] + H+ [extracellular space] + octadecenoate [extracellular space] → PPi [cytosol] + H+ [cytosol] + AMP [cytosol] + Octadecenoyl-CoA [cytosol] | several | 6.2.1.2, 6.2.1.3 | - | -
fatty-acid-CoA ligase (hexanoate transport via vectoral Co-A coupling) | ATP [cytosol] + CoA [cytosol] + H+ [extracellular space] + Hexanoate [extracellular space] → PPi [cytosol] + 2 H+ [cytosol] + AMP [cytosol] + Hexanoyl-CoA [cytosol] | several | 6.2.1.2, 6.2.1.3 | - | -
fatty-acid-CoA ligase (octanoate transport via vectoral Co-A coupling) | ATP [cytosol] + CoA [cytosol] + H+ [extracellular space] + octanoate [extracellular space] → PPi [cytosol] + 2 H+ [cytosol] + AMP [cytosol] + Octanoyl-CoA [cytosol] | several | 6.2.1.2, 6.2.1.3 | - | -
fatty-acid--CoA ligase (octadecynoate) | ATP + CoA + octadecynoate → PPi + AMP + Octadecynoyl-CoA | cytosol | 6.2.1.2, 6.2.1.3 | - | -
fatty-acyl-ACP hydrolase | H2O + Octadecanoyl-ACP → H+ + ACP + ocdca | cytosol | 3.1.2.14 | - | -
fatty-acid--CoA ligase (Iso-C16:1) | ATP + CoA + Fatty acid (Iso-C16:1) ⇌ PPi + H+ + AMP + Iso-C16:1 CoA | cytosol | 6.2.1.2, 6.2.1.3 | - | -
fatty-acid--CoA ligase (anteiso-C17:1) | ATP + CoA + Fatty acid (Anteiso-C17:1) ⇌ PPi + H+ + AMP + Anteiso-C17:1 CoA | cytosol | 6.2.1.2, 6.2.1.3 | - | -
fatty-acid--CoA ligase (Iso-C17:1) | ATP + CoA + Fatty acid (Iso-C17:1) ⇌ PPi + H+ + AMP + Iso-C17:1 CoA | cytosol | 6.2.1.2, 6.2.1.3 | - | -
fatty-acid--CoA ligase (Iso-C14:0) | ATP + CoA + fa1 → PPi + AMP + Iso-C14:0 CoA | cytosol | 6.2.1.2, 6.2.1.3 | - | -
fatty-acid--CoA ligase (anteiso-C15:0) | ATP + CoA + fa4 → PPi + AMP + Anteiso-C15:0 CoA | cytosol | 6.2.1.2, 6.2.1.3 | - | -
fatty-acid--CoA ligase (Iso-C15:0) | ATP + CoA + fa3 → PPi + AMP + Iso-C15:0 CoA | cytosol | 6.2.1.2, 6.2.1.3 | - | -
fatty-acid--CoA ligase (Iso-C16:0) | ATP + CoA + fa6 → PPi + AMP + Iso-C16:0 CoA | cytosol | 6.2.1.2, 6.2.1.3 | - | -
fatty-acid--CoA ligase (Iso-C17:0) | ATP + CoA + fa11 → PPi + AMP + Iso-C17:0 CoA | cytosol | 6.2.1.2, 6.2.1.3 | - | -
acyl coa transferase (c18:1(c9)) | ATP + CoA + Oleate → PPi + H+ + AMP + cis-octadec-9-enoyl-coa | cytosol | 6.2.1.2, 6.2.1.3 | - | -
b-ketoacyl synthetase (Iso-C14:0) | 12 H+ + 8 NADPH + 4 Malonyl-acyl-carrierprotein- + Iso-C6:0 ACP → 4 H2O + 4 CO2 + 8 NADP + 4 ACP + Iso-C14:0 ACP | cytosol | 2.3.1.179, 2.3.1.41 | CP118955_1_1674 | -
b-ketoacyl synthetase (Iso-C15:0) | 12 H+ + 8 NADPH + 4 Malonyl-acyl-carrierprotein- + Iso-C7:0 ACP → 4 H2O + 4 CO2 + 8 NADP + 4 ACP + iso-C15:0 ACP | cytosol | 2.3.1.179, 2.3.1.41 | CP118955_1_1674 | -
b-ketoacyl synthetase (C15:0) | 15 H+ + 10 NADPH + 5 Malonyl-acyl-carrierprotein- + Fatty Acid (n-C5:0 ACP) → 5 H2O + 5 CO2 + 10 NADP + 5 ACP + pentadecanoyl-ACP (n-C15:0ACP) | cytosol | 2.3.1.179, 2.3.1.41 | CP118955_1_1674 | -
b-ketoacyl synthetase (Iso-C16:0) | 15 H+ + 10 NADPH + 5 Malonyl-acyl-carrierprotein- + Iso-C6:0 ACP → 5 H2O + 5 CO2 + 10 NADP + 5 ACP + Iso-C16:0 ACP | cytosol | 2.3.1.179, 2.3.1.41 | CP118955_1_1674 | -
b-ketoacyl synthetase (C17:0) | 18 H+ + 12 NADPH + 6 Malonyl-acyl-carrierprotein- + Fatty Acid (n-C5:0 ACP) → 6 H2O + 6 CO2 + 12 NADP + 6 ACP + heptadecanoyl-ACP (n-C17:0ACP) | cytosol | 2.3.1.179, 2.3.1.41 | CP118955_1_1674 | -

Subsystem: stearate biosynthesis II (bacteria and plants)